Organism: Homo sapiens
Category: Metabolite Pathway / Physiological

Pathway: Long-chain acylcarnitine-induced lipotoxicity (SMP0123265, PW124615)